A KEGG organism pathway
Organism: Actinomyces timonensis (Prokaryotes > Bacteria > Actinomycetota > Actinomyces)
Genes are placed on KEGG's reference pathway by orthology. The organism may not use every step.
Only part of this genome's gene assignments is listed here.

[Reactions]
- Sulfate => Adenylyl sulfate. ATP + Sulfate <=> Diphosphate + Adenylyl sulfate (R00529, EC 2.7.7.4). Catalysed by sulfate adenylyltransferase subunit 2: cysD (ABXS69_08285).

This pathway is Sulfur cycle - Actinomyces timonensis.
KEGG pathway atin01320
Class: Pathway map
